Path2Models BMID000000140441: Methane metabolism
Organism: Chlamydophila caviae (strain GPIC)
12 reactions and 17 genes.
The model assigns no subsystems; reactions are grouped by the KEGG pathway of their KEGG reaction, so a group may be only a fragment of its pathway. Arrows are two-way because the pipeline did not curate directions.

- D-fructofuranose 1,6-bisphosphate(4-) <=> D-glyceraldehyde 3-phosphate + glycerone phosphate in the intracellular. D-fructose-1,6-bisphosphate D-glyceraldehyde-3-phosphate-lyase (glycerone-phosphate-forming) (EC 4.1.2.13), encoded by CCA00499 or MetaCyc_GH8L_516_MONOMER. KEGG R01068, R01070.
- 3-phospho-D-glycerate <=> 2-phospho-D-glycerate in the intracellular. 2-Phospho-D-glycerate 2,3-phosphomutase (EC 5.4.2.1, 5.4.2.4), encoded by CCA00904 or MetaCyc_GH8L_942_MONOMER. KEGG R01518.
- H2O + phosphoenolpyruvate <=> 2-phospho-D-glycerate in the intracellular. 2-phospho-D-glycerate hydro-lyase (phosphoenolpyruvate-forming) (EC 4.2.1.11), encoded by CCA00963 or MetaCyc_GH8L_1002_MONOMER. KEGG R00658.
- H(+) + D-fructofuranose 1,6-bisphosphate(4-) + ADP <=> ATP + beta-D-fructofuranose 6-phosphate(2-) in the intracellular. ATP:D-fructose-6-phosphate 1-phosphotransferase (EC 2.7.1.11), encoded by CCA00608. KEGG R00756, R04779.
- H2O + D-fructofuranose 1,6-bisphosphate(4-) <=> beta-D-fructofuranose 6-phosphate(2-) + phosphate in the intracellular. D-Fructose-1,6-bisphosphate 1-phosphohydrolase (EC 3.1.3.11), encoded by CCA00608. KEGG R00762, R04780.
- H(+) + NADH(2-) + oxaloacetate <=> NAD(+) + (S)-malate in the intracellular. (S)-malate:NAD+ oxidoreductase (EC 1.1.1.299, 1.1.1.37, 1.1.1.38), encoded by CCA00734 or MetaCyc_GH8L_763_MONOMER. KEGG R00342.
- H(+) + oxaloacetate + phosphate <=> CO(2) + H2O + phosphoenolpyruvate in the intracellular. phosphate:oxaloacetate carboxy-lyase (adding phosphate;phosphoenolpyruvate-forming) (EC 4.1.1.31), encoded by CCA00916. KEGG R00345.
- H(+) + CO(2) + reduced ferredoxin + acetyl-CoA(4-) <=> CoA + oxidized ferredoxin + pyruvate in the intracellular. pyruvate:ferredoxin 2-oxidoreductase (CoA-acetylating) (EC 1.2.7.-, 1.2.7.1), encoded by CCA00476 or CCA00477 or CCA00478 or CCA00933. KEGG R01196.
- H2O + pyruvate + ATP <=> 2 H(+) + AMP + phosphoenolpyruvate + phosphate in the intracellular. ATP:pyruvate,water phosphotransferase (EC 2.7.9.2), encoded by CCA00675. KEGG R00199.
- (6R)-5,10-methylenetetrahydrofolate + H2O + glycine <=> L-serine + (6S)-5,6,7,8-tetrahydrofolate in the intracellular. 5,10-Methylenetetrahydrofolate:glycine hydroxymethyltransferase (EC 2.1.2.1), encoded by CCA00224 or MetaCyc_GH8L_238_MONOMER. KEGG R00945.
- H2O + glycine + 5,10-methylenetetrahydromethanopterin(3-) <=> L-serine + 5,6,7,8-tetrahydromethanopterin(3-) in the intracellular. 5,10-methylenetetrahydromethanopterin:glycine hydroxymethyltransferase (EC 2.1.2.-, 2.1.2.1), encoded by CCA00224. KEGG R09099.
- L-serine + glyoxylate <=> glycine + 3-hydroxypyruvate in the intracellular. L-Serine:glyoxylate aminotransferase (EC 2.6.1.45), encoded by CCA00224. KEGG R00588.

Genes: CCA00499, MetaCyc_GH8L_516_MONOMER, CCA00963, MetaCyc_GH8L_1002_MONOMER, CCA00904, MetaCyc_GH8L_942_MONOMER, CCA00608, CCA00734, MetaCyc_GH8L_763_MONOMER, CCA00224, MetaCyc_GH8L_238_MONOMER, CCA00476, CCA00477, CCA00478, CCA00933, CCA00916, CCA00675